One subsystem of SRR9222464.asm1 (Gibbons-Lab/2021_microbiome_course_data), a genome-scale metabolic model of an organism or community that the file does not name: 3 reactions and 4 genes.
The model file names no subsystems; reactions are grouped by the subsystem or pathway that their identifiers have in BiGG, VMH, KEGG or MetaCyc, so a group may be only a fragment of its pathway.

1. CHOLD3
   Choline + NADP+ -> Betaine aldehyde + H+ + NADPH  (cytosol)
   Genes: k141_125_81 or k141_151_70

2. Serine racemase, EC 5.1.1.10, 5.1.1.18
   L-Serine <-> D-Serine  (cytosol)
   Genes: k141_168_17
   Rhea 10980, 10981; KEGG R00589; MetaNetX MNXR104348

3. L-serine ammonia-lyase, EC 4.3.1.15, 4.3.1.17, 4.3.1.19
   L-Serine -> H+ + Ammonia + Pyruvate  (cytosol)
   Genes: k141_168_126
   Rhea 19169, 19170; KEGG R00220, R00223; MetaNetX MNXR104339

Genes: k141_125_81, k141_151_70, k141_168_17, k141_168_126

Subsystem: Glycine, serine and threonine metabolism